A KEGG organism pathway
Organism: Aquisalimonas sp. 2447 (Prokaryotes > Bacteria > other Gammaproteobacteria > Aquisalimonas) (part 6 of 8)
Projected from a reference pathway through KEGG orthologs, so not all of it need apply to this organism.

Further reactions:
- D-Glyceraldehyde <=> D-Glycerate. D-Glyceraldehyde + H2O + Oxidized ferredoxin <=> D-Glycerate + H+ + Reduced ferredoxin (R08571, EC 1.2.7.5). Catalysed by aldehyde:ferredoxin oxidoreductase: HC341_10830.
- 3-Oxopropanoate <=> Acetyl-CoA. 3-Oxopropanoate + CoA + NAD+ <=> Acetyl-CoA + CO2 + NADH + H+ (R00705, EC 1.2.1.18, 1.2.1.27). Catalysed by malonate-semialdehyde dehydrogenase (acetylating) / methylmalonate-semialdehyde dehydrogenase: HC341_03645, HC341_14880.
- 3-Oxopropanoate <=> Acetyl-CoA. 3-Oxopropanoate + CoA + NADP+ <=> Acetyl-CoA + CO2 + NADPH + H+ (R00706, EC 1.2.1.18). Catalysed by malonate-semialdehyde dehydrogenase (acetylating) / methylmalonate-semialdehyde dehydrogenase: HC341_03645, HC341_14880.
- (GalNAc)2 (GlcA)1 (S)1 <=> DWA-2. G13043 + H2O <=> DWA-2 + N-Acetylgalactosamine (R07824, EC 3.2.1.35). Catalysed by hyaluronoglucosaminidase: HC341_03570.
- Acetoacetate <=> (R)-3-Hydroxybutanoate. (R)-3-Hydroxybutanoate + NAD+ <=> Acetoacetate + NADH + H+ (R01361, EC 1.1.1.30). Catalysed by 3-hydroxybutyrate dehydrogenase: HC341_14280.
- 4'-Dephosphorylated 1-PEtN-KDO-lipid A <=> H. pylori KDO-lipid A. 4'-Dephosphorylated 1-PEtN-KDO-lipid A + H2O <=> H. pylori KDO-lipid A + (R)-3-(Tetradecanoyloxy)hexadecanoic acid (R12204, EC 3.1.1.-). Catalysed by lipid A 3-O-deacylase: HC341_16160.
- 8-Amino-7-(carboxyamino)nonanoate <=> Dethiobiotin. 8-Amino-7-(carboxyamino)nonanoate + ATP <=> Dethiobiotin + ADP + Orthophosphate (R12934, EC 6.3.3.3). Catalysed by dethiobiotin synthetase: bioD.
- CDP-4-dehydro-6-deoxy-D-glucose <=> CDP-4-dehydro-3,6-dideoxy-D-glucose. CDP-4-dehydro-3,6-dideoxy-D-glucose + NAD+ + H2O <=> CDP-4-dehydro-6-deoxy-D-glucose + NADH + H+ (R03391, EC 1.17.1.1). Catalysed by CDP-4-dehydro-6-deoxyglucose reductase, E3: HC341_00730.
- CDP-4-dehydro-6-deoxy-D-glucose <=> CDP-4-dehydro-3,6-dideoxy-D-glucose. CDP-4-dehydro-3,6-dideoxy-D-glucose + NADP+ + H2O <=> CDP-4-dehydro-6-deoxy-D-glucose + NADPH + H+ (R03392, EC 1.17.1.1). Catalysed by CDP-4-dehydro-6-deoxyglucose reductase, E3: HC341_00730.
- L-Histidine <=> Hercynine. L-Histidine + 3 S-Adenosyl-L-methionine + H+ <=> Hercynine + 3 S-Adenosyl-L-homocysteine (R01169, EC 2.1.1.44). Catalysed by L-histidine Nalpha-methyltransferase: egtD (HC341_17220).
- 1D-myo-Inositol 3-phosphate <=> myo-Inositol. 1D-myo-Inositol 3-phosphate + H2O <=> myo-Inositol + Orthophosphate (R01187, EC 3.1.3.25). Catalysed by myo-inositol-1(or 4)-monophosphatase: suhB (HC341_07725).
- N-Acetylputrescine <=> N4-Acetylaminobutanal. N-Acetylputrescine + H2O + Oxygen <=> N4-Acetylaminobutanal + Ammonia + Hydrogen peroxide (R04025, EC 1.4.3.4). Catalysed by monoamine oxidase: HC341_04125, HC341_18465.
- (S)-Malate <=> Pyruvate + CO2. (S)-Malate + NADP+ <=> Pyruvate + CO2 + NADPH + H+ (R00216, EC 1.1.1.40). Catalysed by malate dehydrogenase (oxaloacetate-decarboxylating)(NADP+): HC341_00240, HC341_16865.
- Sulfate <=> Adenylyl sulfate. ATP + Sulfate <=> Diphosphate + Adenylyl sulfate (R00529, EC 2.7.7.4). Catalysed by sulfate adenylyltransferase: HC341_16420.
- 3'-Phosphoadenylyl sulfate <=> Sulfite. Thioredoxin + 3'-Phosphoadenylyl sulfate <=> Thioredoxin disulfide + Sulfite + Adenosine 3',5'-bisphosphate (R02021, EC 1.8.4.8). Catalysed by phosphoadenosine phosphosulfate reductase: HC341_16245.
- Sulfite <=> Hydrogen sulfide. Hydrogen sulfide + 3 NADP+ + 3 H2O <=> Sulfite + 3 NADPH + 3 H+ (R00858, EC 1.8.1.2). Catalysed by sulfite reductase (NADPH) hemoprotein beta-component: HC341_10275.
- UDP-alpha-D-galactose <=> UDP-glucose. UDP-glucose <=> UDP-alpha-D-galactose (R00291, EC 5.1.3.2). Catalysed by UDP-glucose 4-epimerase: galE (HC341_15790).
- 2-Oxo-2,3-dihydrofuran-5-acetate <=> 3-Oxoadipate. 2-Oxo-2,3-dihydrofuran-5-acetate + H2O <=> 3-Oxoadipate (R02991, EC 3.1.1.24). Catalysed by 3-oxoadipate enol-lactonase: pcaD (HC341_18475).
- sn-Glycerol 3-phosphate <=> 1-Acyl-sn-glycerol 3-phosphate. sn-Glycerol 3-phosphate + Acyl-CoA <=> 1-Acyl-sn-glycerol 3-phosphate + CoA (R00851, EC 2.3.1.15). Catalysed by glycerol-3-phosphate O-acyltransferase: HC341_05235.
- 1-Acyl-sn-glycerol 3-phosphate <=> Phosphatidate. Phosphatidate + CoA <=> 1-Acyl-sn-glycerol 3-phosphate + Acyl-CoA (R02241, EC 2.3.1.51). Catalysed by 1-acyl-sn-glycerol-3-phosphate acyltransferase: HC341_00025, HC341_06115.
- (S)-1-Pyrroline-5-carboxylate <=> L-Proline. L-Proline + NAD+ <=> (S)-1-Pyrroline-5-carboxylate + NADH + H+ (R01248, EC 1.5.1.2). Catalysed by pyrroline-5-carboxylate reductase: HC341_02450.
- Prephenate <=> Phenylpyruvate. Prephenate <=> Phenylpyruvate + H2O + CO2 (R01373, EC 4.2.1.51). Catalysed by chorismate mutase / prephenate dehydratase: pheA.
- Phenylpyruvate <=> L-Phenylalanine. L-Phenylalanine + 2-Oxoglutarate <=> Phenylpyruvate + L-Glutamate (R00694, EC 2.6.1.1, 2.6.1.9). Catalysed by aspartate aminotransferase: HC341_03490, HC341_07095, HC341_07435; histidinol-phosphate aminotransferase: HC341_05000, HC341_14485.
- L-Arogenate <=> L-Phenylalanine. L-Arogenate <=> L-Phenylalanine + H2O + CO2 (R00691, EC 4.2.1.51). Catalysed by chorismate mutase / prephenate dehydratase: pheA.
- Nitrate <=> Nitrite. Nitrate + Hydroquinone <=> Nitrite + Quinone + H2O (R09497, EC 1.7.5.1). Catalysed by nitrate reductase / nitrite oxidoreductase, alpha subunit: HC341_11505; nitrate reductase gamma subunit: narI.
- D-Glucose 1-phosphate <=> D-Glucose 6-phosphate (R08639, EC 5.4.2.2). Catalysed by phosphomannomutase / phosphoglucomutase: HC341_17400.
- Hexadecanoic acid <=> Palmitoyl-CoA. ATP + Hexadecanoic acid + CoA <=> AMP + Palmitoyl-CoA + Diphosphate (R01280, EC 6.2.1.3). Catalysed by long-chain-fatty-acid---CoA ligase: HC341_02320, HC341_02685, HC341_04765, HC341_05185, HC341_06795, HC341_08860, HC341_11570, HC341_12565, HC341_14915.
- Ubiquinone + NADH + H+ => Ubiquinol + NAD+. Ubiquinone + NADH + H+ + 4 H+ <=> Ubiquinol + NAD+ + 4 H+ (R11945, EC 7.1.1.2). Catalysed by NADH-quinone oxidoreductase subunit A: HC341_02920; NADH-quinone oxidoreductase subunit B: HC341_02925, HC341_04040; NADH-quinone oxidoreductase subunit C: HC341_02930; NADH-quinone oxidoreductase subunit D: HC341_02935; NADH-quinone oxidoreductase subunit E: HC341_02940; NADH-quinone oxidoreductase subunit F: nuoF (HC341_02945); NADH-quinone oxidoreductase subunit G: HC341_02950; NADH-quinone oxidoreductase subunit H: nuoH (HC341_02955); NADH-quinone oxidoreductase subunit I: nuoI (HC341_02960), nuoI (HC341_04035); NADH-quinone oxidoreductase subunit J: HC341_02965; NADH-quinone oxidoreductase subunit K: nuoK (HC341_02970); NADH-quinone oxidoreductase subunit L: nuoL (HC341_02975); NADH-quinone oxidoreductase subunit M: HC341_02980; NADH-quinone oxidoreductase subunit N: nuoN (HC341_02985).
- D-Ribose 5-phosphate <=> 5-Phospho-alpha-D-ribose 1-diphosphate. ATP + D-Ribose 5-phosphate <=> AMP + 5-Phospho-alpha-D-ribose 1-diphosphate (R01049, EC 2.7.6.1). Catalysed by ribose-phosphate pyrophosphokinase: HC341_15205.
- 2-Oxoadipate <=> Glutaryl-CoA. 2-Oxoadipate + CoA + NAD+ <=> Glutaryl-CoA + CO2 + NADH + H+ (R01933, EC 1.2.1.-). Catalysed by dihydrolipoyl dehydrogenase: lpdA, HC341_07500; 2-oxoglutarate dehydrogenase E2 component (dihydrolipoamide succinyltransferase): odhB.
- Presqualene diphosphate <=> 4,4'-Diapophytoene. Presqualene diphosphate <=> 4,4'-Diapophytoene + Diphosphate (R09793, EC 2.5.1.96). Catalysed by 4,4'-diapophytoene synthase: HC341_00715.
- Malonyl-[acyl-carrier protein] + Hexadecanoyl-[acp] <=> 3-Oxostearoyl-[acp]. Hexadecanoyl-[acp] + Malonyl-[acyl-carrier protein] <=> 3-Oxostearoyl-[acp] + Acyl-carrier protein + CO2 (R07762, EC 2.3.1.179, 2.3.1.41). Catalysed by 3-oxoacyl-[acyl-carrier-protein] synthase I: fabB; 3-oxoacyl-[acyl-carrier-protein] synthase II: fabF.
- 3-Oxostearoyl-[acp] <=> (3R)-3-Hydroxyoctadecanoyl-[acyl-carrier protein]. 3-Oxostearoyl-[acp] + NADPH + H+ <=> (3R)-3-Hydroxyoctadecanoyl-[acyl-carrier protein] + NADP+ (R07763, EC 1.1.1.100). Catalysed by 3-oxoacyl-[acyl-carrier protein] reductase: fabG.
- (3R)-3-Hydroxyoctadecanoyl-[acyl-carrier protein] <=> (2E)-Octadecenoyl-[acp]. (3R)-3-Hydroxyoctadecanoyl-[acyl-carrier protein] <=> (2E)-Octadecenoyl-[acp] + H2O (R07764, EC 2.3.1.-, 4.2.1.-). Catalysed by 3-hydroxyacyl-[acyl-carrier-protein] dehydratase: fabZ.
- (2E)-Octadecenoyl-[acp] <=> Octadecanoyl-[acyl-carrier protein]. (2E)-Octadecenoyl-[acp] + NADH + H+ <=> Octadecanoyl-[acyl-carrier protein] + NAD+ (R07765, EC 1.3.1.9). Catalysed by enoyl-[acyl-carrier protein] reductase I: HC341_12685, fabI.
- Retinol <=> Retinal. Retinol + NAD+ <=> Retinal + NADH + H+ (R02124, EC 1.1.1.1). Catalysed by S-(hydroxymethyl)glutathione dehydrogenase / alcohol dehydrogenase: HC341_18260.
- CoA <=> Acyl-carrier protein. CoA + Apo-[acyl-carrier protein] <=> Adenosine 3',5'-bisphosphate + Acyl-carrier protein (R01625, EC 2.7.8.7). Catalysed by holo-[acyl-carrier protein] synthase: HC341_09765.
- Acyl-carrier protein <=> Pantetheine 4'-phosphate. Acyl-carrier protein + H2O <=> Pantetheine 4'-phosphate + Apo-[acyl-carrier protein] (R01623, EC 3.1.4.14). Catalysed by acyl carrier protein phosphodiesterase: HC341_09330.
- Pantetheine 4'-phosphate <=> Dephospho-CoA. Dephospho-CoA + H2O <=> Pantetheine 4'-phosphate + AMP (R03036, EC 3.6.1.9). Catalysed by nucleoside triphosphate diphosphatase: mazG (HC341_10095).
- Acetyl-CoA <=> Malonyl-CoA. Malonyl-CoA <=> Acetyl-CoA + CO2 (R00233, EC 4.1.1.9). Catalysed by malonyl-CoA decarboxylase: HC341_18390.
- Acetoacetyl-CoA <=> Acetoacetate. ATP + Acetoacetate + CoA <=> AMP + Diphosphate + Acetoacetyl-CoA (R01357, EC 6.2.1.16). Catalysed by acetoacetyl-CoA synthetase: HC341_03055, HC341_07445, HC341_14285.
- Acetoacetyl-CoA <=> (S)-3-Hydroxybutanoyl-CoA. (S)-3-Hydroxybutanoyl-CoA + NADP+ <=> Acetoacetyl-CoA + NADPH + H+ (R01976, EC 1.1.1.157). Catalysed by 3-hydroxybutyryl-CoA dehydrogenase: HC341_13670.
- (S)-3-Hydroxybutanoyl-CoA <=> (R)-3-Hydroxybutanoyl-CoA (R03276, EC 5.1.2.3). Catalysed by 3-hydroxyacyl-CoA dehydrogenase / enoyl-CoA hydratase / 3-hydroxybutyryl-CoA epimerase: fadJ, HC341_10725.
- (R)-3-Hydroxybutanoyl-CoA <=> Poly-beta-hydroxybutyrate. n (R)-3-Hydroxybutanoyl-CoA <=> Poly-beta-hydroxybutyrate + n CoA (R04254, EC 2.3.1.304). Catalysed by poly[(R)-3-hydroxyalkanoate] polymerase subunit PhaC: HC341_02350, phaC (HC341_05770), HC341_13545, phaC (HC341_17185).
- 3-Oxopropanoate <=> beta-Alanine. L-Alanine + 3-Oxopropanoate <=> Pyruvate + beta-Alanine (R00907, EC 2.6.1.18). Catalysed by beta-alanine--pyruvate transaminase: HC341_06335.
- 3-Oxopropanoate <=> beta-Alanine. beta-Alanine + 2-Oxoglutarate <=> 3-Oxopropanoate + L-Glutamate (R00908, EC 2.6.1.19). Catalysed by 4-aminobutyrate aminotransferase: HC341_03465.
- Propanoyl-CoA <=> Propanoyl phosphate. Propanoyl-CoA + Orthophosphate <=> Propanoyl phosphate + CoA (R00921, EC 2.3.1.8). Catalysed by phosphate acetyltransferase: HC341_17110.
- Propanoyl-CoA <=> 2-Methylacetoacetyl-CoA. Propanoyl-CoA + Acetyl-CoA <=> CoA + 2-Methylacetoacetyl-CoA (R00927, EC 2.3.1.16). Catalysed by acetyl-CoA acyltransferase: fadI.
- Propanoyl-CoA <=> Enzyme N6-(S-propyldihydrolipoyl)lysine. Propanoyl-CoA + Enzyme N6-(dihydrolipoyl)lysine <=> CoA + Enzyme N6-(S-propyldihydrolipoyl)lysine (R10998, EC 2.3.1.168). Catalysed by 2-oxoisovalerate dehydrogenase E2 component (dihydrolipoyl transacylase): HC341_09905.
- 2-Chloro-3-oxoadipate <=> 2,5-Dichloro-4-oxohex-2-enedioate. 2,5-Dichloro-4-oxohex-2-enedioate + 2 NADH + 2 H+ <=> 2-Chloro-3-oxoadipate + Hydrochloric acid + 2 NAD+ (R06848, EC 1.3.1.32). Catalysed by maleylacetate reductase: HC341_08735.
- L-Glutamate <=> L-Glutamine. L-Glutamine + H2O <=> L-Glutamate + Ammonia (R00256, EC 6.3.5.5). Catalysed by carbamoyl-phosphate synthase large subunit: carB; carbamoyl-phosphate synthase small subunit: carA.
- L-Glutamate <=> D-Glutamate (R00260, EC 5.1.1.3). Catalysed by glutamate racemase: HC341_02040.
- 2-Oxoglutarate <=> L-Glutamate. 2 L-Glutamate + NADP+ <=> L-Glutamine + 2-Oxoglutarate + NADPH + H+ (R00114, EC 1.4.1.13). Catalysed by glutamate synthase (NADPH) large chain: gltB; glutamate synthase (NADPH) small chain: HC341_01000.
- L-Glutamate <=> (S)-1-Pyrroline-5-carboxylate. (S)-1-Pyrroline-5-carboxylate + NAD+ + 2 H2O <=> L-Glutamate + NADH + H+ (R00707, EC 1.2.1.88). Catalysed by RHH-type transcriptional regulator, proline utilization regulon repressor / proline dehydrogenase / delta 1-pyrroline-5-carboxylate dehydrogenase: putA.
- 2-Oxoglutarate <=> L-Glutamate. L-Glutamate + NAD+ + H2O <=> 2-Oxoglutarate + Ammonia + NADH + H+ (R00243, EC 1.4.1.2, 1.4.1.3). Catalysed by glutamate dehydrogenase (NAD(P)+): HC341_03140; glutamate dehydrogenase: HC341_00250.
- (4R)-4-Hydroxy-2-oxoglutarate <=> L-erythro-4-Hydroxyglutamate. L-erythro-4-Hydroxyglutamate + 2-Oxoglutarate <=> (4R)-4-Hydroxy-2-oxoglutarate + L-Glutamate (R05052, EC 2.6.1.1). Catalysed by aspartate aminotransferase: HC341_03490, HC341_07095, HC341_07435.
- L-erythro-4-Hydroxyglutamate <=> L-1-Pyrroline-3-hydroxy-5-carboxylate. L-1-Pyrroline-3-hydroxy-5-carboxylate + NAD+ + 2 H2O <=> L-erythro-4-Hydroxyglutamate + NADH + H+ (R04444, EC 1.2.1.88). Catalysed by RHH-type transcriptional regulator, proline utilization regulon repressor / proline dehydrogenase / delta 1-pyrroline-5-carboxylate dehydrogenase: putA.
- L-erythro-4-Hydroxyglutamate <=> L-1-Pyrroline-3-hydroxy-5-carboxylate. L-1-Pyrroline-3-hydroxy-5-carboxylate + NADP+ + 2 H2O <=> L-erythro-4-Hydroxyglutamate + NADPH + H+ (R04445, EC 1.2.1.88). Catalysed by RHH-type transcriptional regulator, proline utilization regulon repressor / proline dehydrogenase / delta 1-pyrroline-5-carboxylate dehydrogenase: putA.
- L-erythro-4-Hydroxyglutamate <=> L-4-Hydroxyglutamate semialdehyde. L-erythro-4-Hydroxyglutamate + NADH + H+ <=> L-4-Hydroxyglutamate semialdehyde + NAD+ + H2O (R05051, EC 1.2.1.88). Catalysed by RHH-type transcriptional regulator, proline utilization regulon repressor / proline dehydrogenase / delta 1-pyrroline-5-carboxylate dehydrogenase: putA.
- Glyoxylate <=> Glycolate. Glycolate + Acceptor <=> Glyoxylate + Reduced acceptor (R00476, EC 1.1.99.14). Catalysed by glycolate dehydrogenase FAD-linked subunit: HC341_08215; glycolate dehydrogenase FAD-binding subunit: glcE; glycolate dehydrogenase iron-sulfur subunit: glcF.
- Glycine <=> L-Threonine. L-Threonine <=> Glycine + Acetaldehyde (R00751, EC 4.1.2.48). Catalysed by threonine aldolase: HC341_06095.
- (S)-Lactate <=> Acetate. (S)-Lactate + Oxygen <=> Acetate + CO2 + H2O (R00319, EC 1.13.12.4). Catalysed by lactate 2-monooxygenase: HC341_07450.
- Acetate <=> Acetyl adenylate. ATP + Acetate <=> Diphosphate + Acetyl adenylate (R00316, EC 6.2.1.1). Catalysed by acetyl-CoA synthetase: acs.
- Acetyl adenylate <=> Acetyl-CoA. Acetyl adenylate + CoA <=> AMP + Acetyl-CoA (R00236, EC 6.2.1.1). Catalysed by acetyl-CoA synthetase: acs.
- Pyruvate <=> (R)-Lactate. (R)-Lactate + 2 Ferricytochrome c <=> Pyruvate + 2 Ferrocytochrome c + 2 H+ (R00197, EC 1.1.2.4). Catalysed by D-lactate dehydrogenase (cytochrome): HC341_13650.
- Acetyl phosphate <=> Acetate. Acetyl phosphate + H2O <=> Acetate + Orthophosphate (R00317, EC 3.6.1.7). Catalysed by acylphosphatase: HC341_05650.
- Pyruvate <=> Acetyl-CoA. Pyruvate + CoA + NAD+ <=> Acetyl-CoA + CO2 + NADH + H+ (R00209, EC 1.2.1.104). Catalysed by pyruvate dehydrogenase E1 component: aceE (HC341_00280); dihydrolipoyl dehydrogenase: lpdA, HC341_07500; pyruvate dehydrogenase E2 component (dihydrolipoyllysine-residue acetyltransferase): aceF (HC341_00275).
- Pyruvate <=> (R)-Lactate. (R)-Lactate + Acceptor <=> Pyruvate + Reduced acceptor (R00297, EC 1.1.99.6). Catalysed by D-lactate dehydrogenase: HC341_10755.
- L-Cysteate <=> 3-Sulfopyruvate. L-Cysteate + 2-Oxoglutarate <=> 3-Sulfopyruvate + L-Glutamate (R02433, EC 2.6.1.1). Catalysed by aspartate aminotransferase: HC341_03490, HC341_07095, HC341_07435.
- D-Alanine <=> D-Alanyl-D-alanine. ATP + 2 D-Alanine <=> ADP + Orthophosphate + D-Alanyl-D-alanine (R01150, EC 6.3.2.4). Catalysed by D-alanine-D-alanine ligase: HC341_14360.
- Pyruvate <=> Mercaptopyruvate. Mercaptopyruvate + Thioredoxin <=> Hydrogen sulfide + Pyruvate + Thioredoxin disulfide (R03105, EC 2.8.1.2). Catalysed by thiosulfate/3-mercaptopyruvate sulfurtransferase: HC341_07625, HC341_08200, HC341_13295.
- 3-Sulfinylpyruvate <=> 3-Sulfino-L-alanine. 3-Sulfino-L-alanine + 2-Oxoglutarate <=> 3-Sulfinylpyruvate + L-Glutamate (R02619, EC 2.6.1.1). Catalysed by aspartate aminotransferase: HC341_03490, HC341_07095, HC341_07435.
- L-Cysteine + [Enzyme]-cysteine <=> [Enzyme]-S-sulfanylcysteine. [Enzyme]-cysteine + L-Cysteine <=> [Enzyme]-S-sulfanylcysteine + L-Alanine (R07460, EC 2.8.1.7). Catalysed by cysteine desulfurase: HC341_07740, HC341_08650.
- Mercaptopyruvate <=> L-Cysteine. L-Cysteine + 2-Oxoglutarate <=> Mercaptopyruvate + Glutamate (R00896, EC 2.6.1.1). Catalysed by aspartate aminotransferase: HC341_03490, HC341_07095, HC341_07435.
- Phosphoenolpyruvate <=> Pyruvate. Nucleoside triphosphate + Pyruvate <=> NDP + Phosphoenolpyruvate (R02320, EC 2.7.1.40). Catalysed by pyruvate kinase: pyk.
- Oxaloacetate <=> L-Aspartate. L-Aspartate + H2O + Oxygen <=> Oxaloacetate + Ammonia + Hydrogen peroxide (R00357, EC 1.4.3.16). Catalysed by L-aspartate oxidase: nadB.
- Glycine + Glyoxylate <=> D-erythro-3-Hydroxyaspartate. D-erythro-3-Hydroxyaspartate <=> Glycine + Glyoxylate (R09718, EC 4.1.3.41). Catalysed by 3-hydroxy-D-aspartate aldolase: HC341_04380.
- Glycine <=> N,N-Dimethylglycine. 2 S-Adenosyl-L-methionine + Glycine <=> 2 S-Adenosyl-L-homocysteine + N,N-Dimethylglycine (R10060, EC 2.1.1.156). Catalysed by glycine/sarcosine N-methyltransferase: HC341_02610.
- Glyoxylate <=> Glycolate. Glycolate + NAD+ <=> Glyoxylate + NADH + H+ (R00717, EC 1.1.1.29). Catalysed by glycerate dehydrogenase: HC341_16615.
- 2-Oxoglutarate <=> Succinyl-CoA. 2-Oxoglutarate + CoA + NAD+ <=> Succinyl-CoA + CO2 + NADH + H+ (R08549, EC 1.2.1.105). Catalysed by 2-oxoglutarate dehydrogenase E1 component: HC341_00445; dihydrolipoyl dehydrogenase: lpdA, HC341_07500; 2-oxoglutarate dehydrogenase E2 component (dihydrolipoamide succinyltransferase): odhB.
- 5'-Methylthioadenosine <=> 5'-S-Methyl-5'-thioinosine. 5'-Methylthioadenosine + H2O <=> 5'-S-Methyl-5'-thioinosine + Ammonia (R09660, EC 3.5.4.31). Catalysed by 5-methylthioadenosine/S-adenosylhomocysteine deaminase: HC341_04955.
- 5'-S-Methyl-5'-thioinosine <=> S-Methyl-5-thio-D-ribose 1-phosphate. 5'-S-Methyl-5'-thioinosine + Orthophosphate <=> Hypoxanthine + S-Methyl-5-thio-D-ribose 1-phosphate (R09668, EC 2.4.2.44). Catalysed by 5'-methylthioinosine phosphorylase: HC341_09350.
- 2-Methylpropanoyl-CoA <=> 2-Methylprop-2-enoyl-CoA. 2-Methylpropanoyl-CoA + Acceptor <=> 2-Methylprop-2-enoyl-CoA + Reduced acceptor (R02661, EC 1.3.8.7). Catalysed by acyl-CoA dehydrogenase: HC341_04770, HC341_11390, HC341_11760, HC341_13645, HC341_18195.
- 2-Methylprop-2-enoyl-CoA <=> (S)-3-Hydroxyisobutyryl-CoA. 2-Methylprop-2-enoyl-CoA + H2O <=> (S)-3-Hydroxyisobutyryl-CoA (R04224, EC 4.2.1.17). Catalysed by enoyl-CoA hydratase: HC341_14870; 3-hydroxyacyl-CoA dehydrogenase / enoyl-CoA hydratase / 3-hydroxybutyryl-CoA epimerase: fadJ, HC341_10725.
- (S)-3-Hydroxyisobutyrate <=> (S)-Methylmalonate semialdehyde. (S)-3-Hydroxyisobutyrate + NAD+ <=> (S)-Methylmalonate semialdehyde + NADH + H+ (R05066, EC 1.1.1.31). Catalysed by 3-hydroxyisobutyrate dehydrogenase: HC341_00640, mmsB (HC341_14860).
- (S)-Methylmalonate semialdehyde <=> Propanoyl-CoA. (S)-Methylmalonate semialdehyde + CoA + NAD+ <=> Propanoyl-CoA + CO2 + NADH + H+ (R00935, EC 1.2.1.27). Catalysed by malonate-semialdehyde dehydrogenase (acetylating) / methylmalonate-semialdehyde dehydrogenase: HC341_03645, HC341_14880.
- (S)-Methylmalonate semialdehyde <=> L-3-Aminoisobutanoate. L-Alanine + (S)-Methylmalonate semialdehyde <=> Pyruvate + L-3-Aminoisobutanoate (R04187, EC 2.6.1.18). Catalysed by beta-alanine--pyruvate transaminase: HC341_06335.
- 2-Methylpropanoyl-CoA <=> [Dihydrolipoyllysine-residue (2-methylpropanoyl)transferase] S-(2-methylpropanoyl)dihydrolipoyllysine. 2-Methylpropanoyl-CoA + Enzyme N6-(dihydrolipoyl)lysine <=> CoA + [Dihydrolipoyllysine-residue (2-methylpropanoyl)transferase] S-(2-methylpropanoyl)dihydrolipoyllysine (R02662, EC 2.3.1.168). Catalysed by 2-oxoisovalerate dehydrogenase E2 component (dihydrolipoyl transacylase): HC341_09905.
- D-Phenylalanine <=> Phenylpyruvate. D-Phenylalanine + H2O + Quinone <=> Phenylpyruvate + Ammonia + Hydroquinone (R01374, EC 1.4.5.1). Catalysed by D-amino-acid dehydrogenase: HC341_04090, HC341_14820.
- 2-Phenylacetamide <=> Phenylacetic acid. 2-Phenylacetamide + H2O <=> Phenylacetic acid + Ammonia (R02540, EC 3.5.1.4). Catalysed by amidase: HC341_02470, HC341_05280.
- L-Phenylalanine <=> 2-Phenylacetamide. L-Phenylalanine + Oxygen <=> 2-Phenylacetamide + CO2 (R00698, EC 1.11.1.21). Catalysed by catalase-peroxidase: katG (HC341_08935).
- 4-Coumaryl alcohol <=> p-Hydroxyphenyl lignin (R04007, EC 1.11.1.21). Catalysed by catalase-peroxidase: katG.
- Coniferyl alcohol <=> Guaiacyl lignin (R02596, EC 1.11.1.21). Catalysed by catalase-peroxidase: katG.
- Sinapyl alcohol <=> Syringyl lignin (R03919, EC 1.11.1.21). Catalysed by catalase-peroxidase: katG.
- Itaconate <=> Itaconyl-CoA. ATP + Itaconate + CoA <=> ADP + Orthophosphate + Itaconyl-CoA (R02404, EC 6.2.1.5). Catalysed by succinyl-CoA synthetase alpha subunit: sucD; succinyl-CoA synthetase beta subunit: sucC.
- D-Fructose 6-phosphate <=> D-Fructose 1,6-bisphosphate. Diphosphate + D-Fructose 6-phosphate <=> Orthophosphate + D-Fructose 1,6-bisphosphate (R00764, EC 2.7.1.90). Catalysed by ATP-dependent phosphofructokinase / diphosphate-dependent phosphofructokinase: HC341_15465.
- GTP <=> GMP. GTP + H2O <=> GMP + Diphosphate (R00426, EC 3.6.1.9). Catalysed by nucleoside triphosphate diphosphatase: mazG.
- GTP <=> Guanosine 3'-diphosphate 5'-triphosphate. ATP + GTP <=> AMP + Guanosine 3'-diphosphate 5'-triphosphate (R00429, EC 2.7.6.5). Catalysed by GTP pyrophosphokinase: relA (HC341_04565); GTP diphosphokinase / guanosine-3',5'-bis(diphosphate) 3'-diphosphatase: spoT (HC341_01135).
- Guanosine 3'-diphosphate 5'-triphosphate <=> Guanosine 3',5'-bis(diphosphate). Guanosine 3'-diphosphate 5'-triphosphate + H2O <=> Guanosine 3',5'-bis(diphosphate) + Orthophosphate (R03409, EC 3.6.1.11, 3.6.1.40). Catalysed by exopolyphosphatase / guanosine-5'-triphosphate,3'-diphosphate pyrophosphatase: HC341_11150.
- Guanosine 3',5'-bis(diphosphate) <=> GDP. Guanosine 3',5'-bis(diphosphate) + H2O <=> GDP + Diphosphate (R00336, EC 3.1.7.2). Catalysed by GTP diphosphokinase / guanosine-3',5'-bis(diphosphate) 3'-diphosphatase: spoT.
- GDP <=> GTP. GTP + Pyruvate <=> GDP + Phosphoenolpyruvate (R00430, EC 2.7.1.40). Catalysed by pyruvate kinase: pyk.
- GTP <=> 3',5'-Cyclic GMP. GTP <=> 3',5'-Cyclic GMP + Diphosphate (R00434, EC 4.6.1.1). Catalysed by adenylate cyclase: HC341_11195, HC341_17805.
- Guanine <=> GMP. GMP + Diphosphate <=> Guanine + 5-Phospho-alpha-D-ribose 1-diphosphate (R01229, EC 2.4.2.8). Catalysed by hypoxanthine phosphoribosyltransferase: HC341_09345.
- Xanthine <=> Xanthosine 5'-phosphate. Xanthosine 5'-phosphate + Diphosphate <=> Xanthine + 5-Phospho-alpha-D-ribose 1-diphosphate (R02142, EC 2.4.2.8). Catalysed by hypoxanthine phosphoribosyltransferase: HC341_09345.
- Xanthosine 5'-phosphate <=> Xanthosine. Xanthosine 5'-phosphate + H2O <=> Xanthosine + Orthophosphate (R02719, EC 3.1.3.5). Catalysed by 5'-nucleotidase: HC341_09635; 5'/3'-nucleotidase: surE.
- dGTP <=> dGMP. dGTP + H2O <=> dGMP + Diphosphate (R01855, EC 3.6.1.-). Catalysed by XTP/dITP diphosphohydrolase: rdgB (HC341_01110).
- dGTP <=> Deoxyguanosine. dGTP + H2O <=> Deoxyguanosine + Triphosphate (R01856, EC 3.1.5.1). Catalysed by dGTPase: HC341_01015.
- Deoxyguanosine <=> dGMP. dGMP + H2O <=> Deoxyguanosine + Orthophosphate (R01968, EC 3.1.3.5). Catalysed by 5'-nucleotidase: HC341_09635; 5'/3'-nucleotidase: surE.
- Dihydrofolate <=> Folate. Dihydrofolate + NAD+ <=> Folate + NADH + H+ (R02235, EC 1.5.1.3). Catalysed by dihydrofolate reductase: folA.
- Folate <=> Tetrahydrofolate. Tetrahydrofolate + 2 NAD+ <=> Folate + 2 NADH + 2 H+ (R00937, EC 1.5.1.3). Catalysed by dihydrofolate reductase: folA.
- Tetrahydrofolate <=> 10-Formyltetrahydrofolate. 10-Formyltetrahydrofolate + H2O <=> Formate + Tetrahydrofolate (R00944, EC 3.5.1.10). Catalysed by formyltetrahydrofolate deformylase: purU (HC341_01860).
- Folinic acid <=> 5,10-Methenyltetrahydrofolate. ATP + Folinic acid + H+ <=> ADP + Orthophosphate + 5,10-Methenyltetrahydrofolate (R02301, EC 6.3.3.2). Catalysed by 5-formyltetrahydrofolate cyclo-ligase: HC341_09020.
- Tetrahydrofolate <=> 10-Formyltetrahydrofolate. L-Methionyl-tRNA + 10-Formyltetrahydrofolate <=> Tetrahydrofolate + N-Formylmethionyl-tRNA (R03940, EC 2.1.2.9). Catalysed by methionyl-tRNA formyltransferase: HC341_00340.
- Tetrahydrofolate <=> 5,10-Methenyltetrahydrofolate. 5'-Phosphoribosylglycinamide + 5,10-Methenyltetrahydrofolate + H2O <=> 5'-Phosphoribosyl-N-formylglycinamide + Tetrahydrofolate (R04326, EC 2.1.2.2). Catalysed by phosphoribosylglycinamide formyltransferase 1: purN.
- Folate <=> Tetrahydrofolate. Tetrahydrofolate + 2 NADP+ <=> Folate + 2 NADPH + 2 H+ (R00940, EC 1.5.1.3). Catalysed by dihydrofolate reductase: folA.
- Dihydrofolate <=> Folate. Dihydrofolate + NADP+ <=> Folate + NADPH + H+ (R02236, EC 1.5.1.3). Catalysed by dihydrofolate reductase: folA.
- L-Methionine <=> Methanethiol. O-Acetyl-L-homoserine + Methanethiol <=> L-Methionine + Acetate (R00651, EC 2.5.1.49). Catalysed by O-acetylhomoserine (thiol)-lyase: HC341_03515, HC341_10665, HC341_14675.
- Hydrogen sulfide <=> Thiosulfate. Thiosulfate + Menaquinol <=> Sulfite + Hydrogen sulfide + Menaquinone (R10149, EC 1.8.5.5). Catalysed by thiosulfate reductase / polysulfide reductase chain A: HC341_06630.
- Thiosulfate <=> Sulfite. Thiosulfate + Cyanide ion <=> Sulfite + Thiocyanate (R01931, EC 2.8.1.1). Catalysed by thiosulfate/3-mercaptopyruvate sulfurtransferase: HC341_07625, HC341_08200, HC341_13295.
- P1,P4-Bis(5'-adenosyl)tetraphosphate <=> ADP. P1,P4-Bis(5'-adenosyl)tetraphosphate + H2O <=> 2 ADP (R00125, EC 3.6.1.41). Catalysed by bis(5'-nucleosyl)-tetraphosphatase (symmetrical): HC341_15405.
- AMP <=> Adenine. AMP + H2O <=> Adenine + D-Ribose 5-phosphate (R00182, EC 3.2.2.4). Catalysed by AMP nucleosidase: HC341_11400.
- AMP <=> Adenosine. ATP + Adenosine <=> ADP + AMP (R00185, EC 2.7.1.20). Catalysed by adenosine kinase: HC341_01545.
- Adenosine <=> Adenine. Adenosine + Orthophosphate <=> Adenine + alpha-D-Ribose 1-phosphate (R01561, EC 2.4.2.1). Catalysed by purine-nucleoside/S-methyl-5'-thioadenosine phosphorylase / adenosine deaminase: pgeF.
- AMP <=> Adenine. AMP + Diphosphate <=> Adenine + 5-Phospho-alpha-D-ribose 1-diphosphate (R00190, EC 2.4.2.7). Catalysed by adenine phosphoribosyltransferase: HC341_01655.
- P1,P4-Bis(5'-adenosyl)tetraphosphate <=> ATP. P1,P4-Bis(5'-adenosyl)tetraphosphate + H2O <=> ATP + AMP (R00184, EC 3.6.1.17). Catalysed by bis(5'-nucleosidyl)-tetraphosphatase: HC341_00990.
- ATP <=> AMP. ATP + H2O <=> AMP + Diphosphate (R00087, EC 3.6.1.9). Catalysed by nucleoside triphosphate diphosphatase: mazG.
- ATP <=> 3',5'-Cyclic AMP. ATP <=> 3',5'-Cyclic AMP + Diphosphate (R00089, EC 4.6.1.1). Catalysed by adenylate cyclase: HC341_11195, HC341_17805.
- 3',5'-Cyclic AMP <=> AMP. 3',5'-Cyclic AMP + H2O <=> AMP (R00191, EC 3.1.4.53). Catalysed by 3',5'-cyclic-AMP phosphodiesterase: cpdA (HC341_15510).
- dATP <=> dADP. dATP + Pyruvate <=> dADP + Phosphoenolpyruvate (R01138, EC 2.7.1.40). Catalysed by pyruvate kinase: pyk.
- dADP <=> dAMP. ATP + dAMP <=> ADP + dADP (R01547, EC 2.7.4.3). Catalysed by adenylate kinase: adk.
- dAMP <=> Deoxyadenosine. dAMP + H2O <=> Deoxyadenosine + Orthophosphate (R02088, EC 3.1.3.5). Catalysed by 5'-nucleotidase: HC341_09635; 5'/3'-nucleotidase: surE.
- Methanethiol <=> Dimethyl sulfide. S-Adenosyl-L-methionine + Methanethiol <=> S-Adenosyl-L-homocysteine + Dimethyl sulfide (R11546, EC 2.1.1.334). Catalysed by methanethiol S-methyltransferase: HC341_06185.

This pathway is Metabolic pathways - Aquisalimonas sp. 2447.
KEGG pathway nax01100
